proline betaine degradation in an organism that the file does not name
Subsystem of test_dfba_model (Halo-GEM), a genome-scale metabolic model of an organism that the file does not name. It holds 7 reactions and 3 genes.

reaction | equation | compartment | EC | gene rule | PMID
arm_R501-RXN_NAD: L-proline betaine N-demethylase (arm) | L-proline betaine + NADH + O2 + H+ -> pmet_R501-RXN_NAD | cytosol | - | - | -
R501-RXN_NADNo1: L-proline betaine N-demethylase (No1) | pmet_R501-RXN_NAD + 0.051361 prot_TD01GL000422 -> H2O + N-methyl-L-proline + formaldehyde + NAD+ | cytosol | - | TD01GL000422 | -
R502-RXNNo1: N-methy-L-proline N-demethylase;N-methyl-L-proline N-demethylase (No1) | H2O + N-methyl-L-proline + O2 + 0.00016395 prot_TD01GL000412 -> formaldehyde + Hydrogen peroxide + L-Proline | cytosol | - | TD01GL000412 | -
R501-RXN_NADNo2: L-proline betaine N-demethylase (No2) | pmet_R501-RXN_NAD + 0.0040348 prot_TD01GL000421 -> H2O + N-methyl-L-proline + formaldehyde + NAD+ | cytosol | - | TD01GL000421 | -
arm_R501-RXN_NADP: L-proline betaine N-demethylase (arm) | L-proline betaine + NADPH + O2 + H+ -> pmet_R501-RXN_NADP | cytosol | - | - | -
R501-RXN_NADPNo1: L-proline betaine N-demethylase (No1) | pmet_R501-RXN_NADP + 1.05761e-05 prot_TD01GL000422 -> H2O + N-methyl-L-proline + formaldehyde + NADP+ | cytosol | - | TD01GL000422 | -
R501-RXN_NADPNo2: L-proline betaine N-demethylase (No2) | pmet_R501-RXN_NADP + 2.61324e-06 prot_TD01GL000421 -> H2O + N-methyl-L-proline + formaldehyde + NADP+ | cytosol | - | TD01GL000421 | -

Genes: TD01GL000412, TD01GL000422, TD01GL000421